One subsystem of iCBI665 (TrinhLab/ctherm-gem), a genome-scale metabolic model of an organism or community that the file does not name: 8 reactions and 10 genes.
The model file names no subsystems; reactions are grouped by the subsystem or pathway that their identifiers have in BiGG, VMH, KEGG or MetaCyc, so a group may be only a fragment of its pathway.

1. ATP L aspartate 4 phosphotransferase, EC 2.7.2.4
   ATP + L-Aspartate -> ADP + 4-Phospho-L-aspartate  (cytosol_0)
   Genes: CLO1313_RS04480_CDS_1

2. L Aspartate 4 semialdehyde NADP plus oxidoreductase phosphorylating, EC 1.2.1.11
   NADP + Phosphate + L-Aspartate4-semialdehyde <-> NADPH + H+ + 4-Phospho-L-aspartate  (cytosol_0)
   Genes: CLO1313_RS06375_CDS_1

3. LL 2 6 Diaminoheptanedioate 2 epimerase, EC 5.1.1.7
   LL-2,6-Diaminopimelate <-> meso-2,6-Diaminopimelate  (cytosol_0)
   Genes: CLO1313_RS03355_CDS_1

4. meso 2 6 diaminoheptanedioate carboxy lyase L lysine forming, EC 4.1.1.20
   H+ + meso-2,6-Diaminopimelate -> CO2 + L-Lysine  (cytosol_0)
   Genes: CLO1313_RS07770_CDS_1

5. L lysine carboxy lyase cadaverine forming, EC 4.1.1.18
   L-Lysine + H+ -> CO2 + Cadaverine  (cytosol_0)
   Genes: CLO1313_RS13160_CDS_1 or CLO1313_RS14055_CDS_1

6. N Succinyl L 2 6 diaminoheptanedioate 2 oxoglutarate amino transferase, EC 2.6.1.17
   2-Oxoglutarate + N-Succinyl-L-2,6-diaminopimelate <-> L-Glutamate + N-Succinyl-L-2-amino-6-oxopimelate  (cytosol_0)
   Genes: CLO1313_RS01930_CDS_1 or CLO1313_RS12990_CDS_1

7. ATP L homoserine O phosphotransferase, EC 2.7.1.39
   ATP + L-Homoserine -> ADP + H+ + O-Phospho-L-homoserine  (cytosol_0)
   Genes: CLO1313_RS04935_CDS_1

8. O phospho L homoserine phosphate lyase adding waterL threonine forming, EC 4.2.3.1
   H2O + O-Phospho-L-homoserine -> Phosphate + L-Threonine  (cytosol_0)
   Genes: CLO1313_RS04450_CDS_1

Genes: CLO1313_RS07770_CDS_1, CLO1313_RS13160_CDS_1, CLO1313_RS14055_CDS_1, CLO1313_RS04480_CDS_1, CLO1313_RS04450_CDS_1, CLO1313_RS06375_CDS_1, CLO1313_RS03355_CDS_1, CLO1313_RS01930_CDS_1, CLO1313_RS12990_CDS_1, CLO1313_RS04935_CDS_1

Subsystem: Threonine and Lysine Metabolism